A KEGG organism pathway
Organism: Pedobacter heparinus (Prokaryotes > Bacteria > Bacteroidota > Pedobacter)
Derived from the reference map by orthology, which does not show that the pathway is active here.

Reaction sequence 1:
1) beta-D-Glucose 6-phosphate => D-Glucono-1,5-lactone 6-phosphate. beta-D-Glucose 6-phosphate + NADP+ <=> D-Glucono-1,5-lactone 6-phosphate + NADPH + H+ (R02736, EC 1.1.1.363, 1.1.1.49). Catalysed by glucose-6-phosphate 1-dehydrogenase: Phep_1675. Alternatively: beta-D-Glucose 6-phosphate + NAD+ <=> D-Glucono-1,5-lactone 6-phosphate + NADH + H+ (R10907, EC 1.1.1.363). Catalysed by glucose-6-phosphate 1-dehydrogenase: Phep_1675.
2) D-Glucono-1,5-lactone 6-phosphate => 6-Phospho-D-gluconate. D-Glucono-1,5-lactone 6-phosphate + H2O <=> 6-Phospho-D-gluconate (R02035, EC 3.1.1.31). Catalysed by 6-phosphogluconolactonase: Phep_1674; 6-phosphogluconolactonase: Phep_0497.
3) 6-Phospho-D-gluconate => D-Ribulose 5-phosphate. 6-Phospho-D-gluconate + NADP+ <=> D-Ribulose 5-phosphate + CO2 + NADPH + H+ (R01528, EC 1.1.1.44). Catalysed by 6-phosphogluconate dehydrogenase: Phep_1676, Phep_2404. Alternatively: 6-Phospho-D-gluconate + NAD+ <=> D-Ribulose 5-phosphate + CO2 + NADH + H+ (R10221, EC 1.1.1.343). Catalysed by 6-phosphogluconate dehydrogenase: Phep_1676, Phep_2404.
4) D-Ribulose 5-phosphate <=> D-Xylulose 5-phosphate (R01529, EC 5.1.3.1). Catalysed by ribulose-phosphate 3-epimerase: Phep_1855.
5) From the product of step 3: D-Ribulose 5-phosphate <=> D-Ribose 5-phosphate. D-Ribose 5-phosphate <=> D-Ribulose 5-phosphate (R01056, EC 5.3.1.6). Catalysed by ribose 5-phosphate isomerase B: Phep_2450, Phep_3821.
6) D-Ribose 5-phosphate + D-Xylulose 5-phosphate <=> Sedoheptulose 7-phosphate + D-Glyceraldehyde 3-phosphate. Sedoheptulose 7-phosphate + D-Glyceraldehyde 3-phosphate <=> D-Ribose 5-phosphate + D-Xylulose 5-phosphate (R01641, EC 2.2.1.1). Catalysed by transketolase: Phep_0873, Phep_0874, Phep_2381, Phep_2799, Phep_2800.
7) Sedoheptulose 7-phosphate + D-Glyceraldehyde 3-phosphate <=> D-Erythrose 4-phosphate + D-Fructose 6-phosphate (R08575, EC 2.2.1.2). Catalysed by transaldolase: Phep_2130.
8) D-Erythrose 4-phosphate + D-Xylulose 5-phosphate <=> D-Fructose 6-phosphate + D-Glyceraldehyde 3-phosphate. D-Fructose 6-phosphate + D-Glyceraldehyde 3-phosphate <=> D-Erythrose 4-phosphate + D-Xylulose 5-phosphate (R01067, EC 2.2.1.1). Catalysed by transketolase: Phep_0873, Phep_0874, Phep_2381, Phep_2799, Phep_2800.
9) D-Fructose 6-phosphate <=> alpha-D-Glucose 6-phosphate. alpha-D-Glucose 6-phosphate <=> D-Fructose 6-phosphate (R13199, EC 5.3.1.9). Catalysed by glucose-6-phosphate isomerase: Phep_0280.
10) alpha-D-Glucose 6-phosphate <=> beta-D-Glucose 6-phosphate (R02739, EC 5.3.1.9). Catalysed by glucose-6-phosphate isomerase: Phep_0280.

Reaction sequence 2:
1) alpha-D-Glucose => alpha-D-Glucose 6-phosphate. ATP + alpha-D-Glucose <=> ADP + alpha-D-Glucose 6-phosphate (R01786, EC 2.7.1.2). Catalysed by glucokinase: Phep_0679, Phep_2823. Alternatively: Polyphosphate + alpha-D-Glucose <=> Polyphosphate + alpha-D-Glucose 6-phosphate (R02189, EC 2.7.1.63). Catalysed by polyphosphate glucokinase: Phep_1677.
2) alpha-D-Glucose 6-phosphate <=> D-Fructose 6-phosphate. Reaction R13199 (Phep_0280), as in step 9 of reaction sequence 1.
3) D-Fructose 6-phosphate => D-Fructose 1,6-bisphosphate. ATP + D-Fructose 6-phosphate <=> ADP + D-Fructose 1,6-bisphosphate (R00756, EC 2.7.1.11). Catalysed by 6-phosphofructokinase 1: Phep_0033, Phep_3293.
4) D-Fructose 1,6-bisphosphate <=> Glycerone phosphate + D-Glyceraldehyde 3-phosphate (R01068, EC 4.1.2.13). Catalysed by fructose-bisphosphate aldolase, class I: Phep_3478; fructose-bisphosphate aldolase, class II: Phep_1415.
5) Glycerone phosphate <=> D-Glyceraldehyde 3-phosphate. D-Glyceraldehyde 3-phosphate <=> Glycerone phosphate (R01015, EC 5.3.1.1). Catalysed by triosephosphate isomerase (TIM): Phep_1568.
6) D-Glyceraldehyde 3-phosphate <=> 3-Phospho-D-glyceroyl phosphate. D-Glyceraldehyde 3-phosphate + Orthophosphate + NAD+ <=> 3-Phospho-D-glyceroyl phosphate + NADH + H+ (R01061, EC 1.2.1.12). Catalysed by glyceraldehyde 3-phosphate dehydrogenase (phosphorylating): Phep_3005, Phep_3295, Phep_3337.
7) 3-Phospho-D-glyceroyl phosphate <=> 3-Phospho-D-glycerate. ATP + 3-Phospho-D-glycerate <=> ADP + 3-Phospho-D-glyceroyl phosphate (R01512, EC 2.7.2.3). Catalysed by phosphoglycerate kinase: Phep_3335.
8) 3-Phospho-D-glycerate <=> 2-Phospho-D-glycerate. 2-Phospho-D-glycerate <=> 3-Phospho-D-glycerate (R01518, EC 5.4.2.12). Catalysed by 2,3-bisphosphoglycerate-independent phosphoglycerate mutase: Phep_1196.
9) 2-Phospho-D-glycerate <=> Phosphoenolpyruvate. 2-Phospho-D-glycerate <=> Phosphoenolpyruvate + H2O (R00658, EC 4.2.1.11). Catalysed by enolase 1/2/3: Phep_0701.
10) Phosphoenolpyruvate => Pyruvate. ATP + Pyruvate <=> ADP + Phosphoenolpyruvate (R00200, EC 2.7.1.40). Catalysed by pyruvate kinase: Phep_4190.

Reaction sequence 3:
1) Acetyl-CoA + Oxaloacetate <=> Citrate. Citrate + CoA <=> Acetyl-CoA + H2O + Oxaloacetate (R00351, EC 2.3.3.1). Catalysed by citrate synthase: Phep_2053.
2) Citrate => Isocitrate. Citrate <=> cis-Aconitate + H2O (R01325, EC 4.2.1.3). Catalysed by aconitate hydratase: Phep_0660. Then: Isocitrate <=> cis-Aconitate + H2O (R01900, EC 4.2.1.3). Catalysed by aconitate hydratase: Phep_0660. Alternatively: Citrate <=> Isocitrate (R01324, EC 4.2.1.3). Catalysed by aconitate hydratase: Phep_0660.
3) Isocitrate => 2-Oxoglutarate. Isocitrate + NADP+ <=> Oxalosuccinate + NADPH + H+ (R01899, EC 1.1.1.42). Catalysed by isocitrate dehydrogenase: Phep_0734. Then: Oxalosuccinate <=> 2-Oxoglutarate + CO2 (R00268, EC 1.1.1.42). Catalysed by isocitrate dehydrogenase: Phep_0734. Alternatively: Isocitrate + NADP+ <=> 2-Oxoglutarate + CO2 + NADPH + H+ (R00267, EC 1.1.1.42). Catalysed by isocitrate dehydrogenase: Phep_0734.
4) 2-Oxoglutarate + Enzyme N6-(lipoyl)lysine => [Dihydrolipoyllysine-residue succinyltransferase] S-succinyldihydrolipoyllysine. 2-Oxoglutarate + Thiamin diphosphate <=> 3-Carboxy-1-hydroxypropyl-ThPP + CO2 (R00621, EC 1.2.4.2). Catalysed by 2-oxoglutarate dehydrogenase E1 component: Phep_3716. Then: 3-Carboxy-1-hydroxypropyl-ThPP + Enzyme N6-(lipoyl)lysine <=> [Dihydrolipoyllysine-residue succinyltransferase] S-succinyldihydrolipoyllysine + Thiamin diphosphate (R03316, EC 1.2.4.2). Catalysed by 2-oxoglutarate dehydrogenase E1 component: Phep_3716. Alternatively: 2-Oxoglutarate + Enzyme N6-(lipoyl)lysine <=> [Dihydrolipoyllysine-residue succinyltransferase] S-succinyldihydrolipoyllysine + CO2 (R01700, EC 1.2.4.2). Catalysed by 2-oxoglutarate dehydrogenase E1 component: Phep_3716.
5) [Dihydrolipoyllysine-residue succinyltransferase] S-succinyldihydrolipoyllysine => Succinyl-CoA + Enzyme N6-(dihydrolipoyl)lysine. Succinyl-CoA + Enzyme N6-(dihydrolipoyl)lysine <=> CoA + [Dihydrolipoyllysine-residue succinyltransferase] S-succinyldihydrolipoyllysine (R02570, EC 2.3.1.61). Catalysed by 2-oxoglutarate dehydrogenase E2 component (dihydrolipoamide succinyltransferase): Phep_1872, Phep_3715.
6) Enzyme N6-(dihydrolipoyl)lysine => Enzyme N6-(lipoyl)lysine. Enzyme N6-(dihydrolipoyl)lysine + NAD+ <=> Enzyme N6-(lipoyl)lysine + NADH + H+ (R07618, EC 1.8.1.4). Catalysed by dihydrolipoyl dehydrogenase: Phep_3001, Phep_3710.
7) Succinyl-CoA <=> Succinate. ATP + Succinate + CoA <=> ADP + Orthophosphate + Succinyl-CoA (R00405, EC 6.2.1.5). Catalysed by succinyl-CoA synthetase alpha subunit: Phep_0686; succinyl-CoA synthetase beta subunit: Phep_3018.
8) Succinate <=> Fumarate. Quinone + Succinate <=> Hydroquinone + Fumarate (R02164, EC 1.3.5.1). Catalysed by succinate dehydrogenase flavoprotein subunit: Phep_0211, Phep_3264; succinate dehydrogenase iron-sulfur subunit: Phep_0212, Phep_3263; succinate dehydrogenase cytochrome b subunit: Phep_0210, Phep_3265.
9) Fumarate <=> (S)-Malate. (S)-Malate <=> Fumarate + H2O (R01082, EC 4.2.1.2). Catalysed by fumarate hydratase, class II: Phep_0160.
10) (S)-Malate => Oxaloacetate. (S)-Malate + NAD+ <=> Oxaloacetate + NADH + H+ (R00342, EC 1.1.1.37). Catalysed by malate dehydrogenase: Phep_0864. Alternatively: (S)-Malate + Quinone <=> Oxaloacetate + Hydroquinone (R00361, EC 1.1.5.4). Catalysed by malate dehydrogenase (quinone): Phep_2341.

Reaction sequence 4:
1) Glycine + Lipoylprotein <=> [Protein]-S8-aminomethyldihydrolipoyllysine + CO2 (R03425, EC 1.4.4.2). Catalysed by glycine cleavage system P protein (glycine dehydrogenase): Phep_3679.
2) [Protein]-S8-aminomethyldihydrolipoyllysine + Tetrahydrofolate <=> Dihydrolipoylprotein + 5,10-Methylenetetrahydrofolate + Ammonia (R04125, EC 2.1.2.10). Catalysed by glycine cleavage system T protein (aminomethyltransferase): Phep_0406.
3) Dihydrolipoylprotein => Lipoylprotein. Dihydrolipoylprotein + NAD+ <=> Lipoylprotein + NADH + H+ (R03815, EC 1.8.1.4). Catalysed by dihydrolipoyl dehydrogenase: Phep_3001, Phep_3710.
4) From the substrate of step 2: Glycine + Tetrahydrofolate => Ammonia + 5,10-Methylenetetrahydrofolate. Glycine + Tetrahydrofolate + NAD+ <=> 5,10-Methylenetetrahydrofolate + Ammonia + CO2 + NADH + H+ (R01221, EC 1.4.1.27). Catalysed by glycine cleavage system P protein (glycine dehydrogenase): Phep_3679; dihydrolipoyl dehydrogenase: Phep_3001, Phep_3710; glycine cleavage system T protein (aminomethyltransferase): Phep_0406; glycine cleavage system H protein: Phep_3830.

Reaction sequence 5:
1) L-Serine => O-Acetyl-L-serine. L-Serine + Acetyl-CoA <=> O-Acetyl-L-serine + CoA (R00586, EC 2.3.1.30). Catalysed by serine O-acetyltransferase: Phep_2363.
2) O-Acetyl-L-serine + Hydrogen sulfide => L-Cysteine. O-Acetyl-L-serine + Hydrogen sulfide <=> L-Cysteine + Acetate (R00897, EC 2.5.1.47). Catalysed by cysteine synthase: Phep_1609.

Reaction sequence 6 (genes listed for only part of it):
1) CO2 + D-Ribulose 1,5-bisphosphate => 3-Phospho-D-glycerate. Reaction R00024. No gene is listed for this step.
2) 3-Phospho-D-glycerate <=> 3-Phospho-D-glyceroyl phosphate. Reaction R01512 (Phep_3335), as in step 7 of reaction sequence 2.
3) 3-Phospho-D-glyceroyl phosphate <=> D-Glyceraldehyde 3-phosphate. Reaction R01061 (Phep_3005, Phep_3295, Phep_3337), as in step 6 of reaction sequence 2.
4) D-Glyceraldehyde 3-phosphate <=> Glycerone phosphate. Reaction R01015 (Phep_1568), as in step 5 of reaction sequence 2.
5) D-Glyceraldehyde 3-phosphate + Glycerone phosphate <=> D-Fructose 1,6-bisphosphate. Reaction R01068 (Phep_3478, Phep_1415), as in step 4 of reaction sequence 2.
6) D-Fructose 1,6-bisphosphate => D-Fructose 6-phosphate. D-Fructose 1,6-bisphosphate + H2O <=> D-Fructose 6-phosphate + Orthophosphate (R00762, EC 3.1.3.11). Catalysed by fructose-1,6-bisphosphatase I: Phep_2970.
7) D-Fructose 6-phosphate + D-Glyceraldehyde 3-phosphate <=> D-Erythrose 4-phosphate + D-Xylulose 5-phosphate. Reaction R01067 (Phep_0873, Phep_0874, Phep_2381, Phep_2799, Phep_2800), as in step 8 of reaction sequence 1.
8) D-Erythrose 4-phosphate + Glycerone phosphate => Sedoheptulose 1,7-bisphosphate. Sedoheptulose 1,7-bisphosphate <=> Glycerone phosphate + D-Erythrose 4-phosphate (R01829, EC 4.1.2.13). Catalysed by fructose-bisphosphate aldolase, class I: Phep_3478; fructose-bisphosphate aldolase, class II: Phep_1415.
9) From the product of step 7: D-Erythrose 4-phosphate + D-Fructose 6-phosphate <=> Sedoheptulose 7-phosphate + D-Glyceraldehyde 3-phosphate. Reaction R08575 (Phep_2130), as in step 7 of reaction sequence 1.
10) From the product of step 8: Sedoheptulose 1,7-bisphosphate => Sedoheptulose 7-phosphate. Reaction R01845. No gene is listed for this step.
11) Sedoheptulose 7-phosphate + D-Glyceraldehyde 3-phosphate <=> D-Ribose 5-phosphate + D-Xylulose 5-phosphate. Reaction R01641 (Phep_0873, Phep_0874, Phep_2381, Phep_2799, Phep_2800), as in step 6 of reaction sequence 1.
12) D-Ribose 5-phosphate <=> D-Ribulose 5-phosphate. Reaction R01056 (Phep_2450, Phep_3821), as in step 5 of reaction sequence 1.
13) From the product of step 11: D-Xylulose 5-phosphate <=> D-Ribulose 5-phosphate. Reaction R01529 (Phep_1855), as in step 4 of reaction sequence 1.
14) D-Ribulose 5-phosphate => D-Ribulose 1,5-bisphosphate. Reaction R01523. No gene is listed for this step.

Reaction sequence 7 (genes listed for only part of it):
1) D-Gluconic acid => 2-Dehydro-3-deoxy-D-gluconate. Reaction R01538. No gene is listed for this step.
2) 2-Dehydro-3-deoxy-D-gluconate => 2-Dehydro-3-deoxy-6-phospho-D-gluconate. ATP + 2-Dehydro-3-deoxy-D-gluconate <=> ADP + 2-Dehydro-3-deoxy-6-phospho-D-gluconate (R01541, EC 2.7.1.45). Catalysed by 2-dehydro-3-deoxygluconokinase: Phep_2264.
3) 2-Dehydro-3-deoxy-6-phospho-D-gluconate <=> D-Glyceraldehyde 3-phosphate + Pyruvate (R05605, EC 4.1.2.14). Catalysed by 2-dehydro-3-deoxyphosphogluconate aldolase / (4S)-4-hydroxy-2-oxoglutarate aldolase: Phep_2265.
4) D-Glyceraldehyde 3-phosphate <=> 3-Phospho-D-glyceroyl phosphate. Reaction R01061 (Phep_3005, Phep_3295, Phep_3337), as in step 6 of reaction sequence 2.
5) 3-Phospho-D-glyceroyl phosphate <=> 3-Phospho-D-glycerate. Reaction R01512 (Phep_3335), as in step 7 of reaction sequence 2.

Reaction sequence 8:
1) Propanoyl-CoA => (S)-Methylmalonyl-CoA. ATP + Propanoyl-CoA + HCO3- <=> ADP + Orthophosphate + (S)-Methylmalonyl-CoA (R01859, EC 6.4.1.3). Catalysed by propionyl-CoA carboxylase beta subunit: Phep_0639.
2) (S)-Methylmalonyl-CoA => (R)-Methylmalonyl-CoA. (R)-Methylmalonyl-CoA <=> (S)-Methylmalonyl-CoA (R02765, EC 5.1.99.1). Catalysed by methylmalonyl-CoA/ethylmalonyl-CoA epimerase: Phep_1564.
3) (R)-Methylmalonyl-CoA <=> Succinyl-CoA (R00833, EC 5.4.99.2). Catalysed by methylmalonyl-CoA mutase, N-terminal domain: Phep_3607; methylmalonyl-CoA mutase, C-terminal domain: Phep_4240.

Reaction sequence 9 (genes listed for only part of it):
1) 3-Phospho-D-glycerate => 3-Phosphonooxypyruvate. 3-Phospho-D-glycerate + NAD+ <=> 3-Phosphonooxypyruvate + NADH + H+ (R01513, EC 1.1.1.95). Catalysed by D-3-phosphoglycerate dehydrogenase / 2-oxoglutarate reductase: Phep_0261, Phep_1858, Phep_3505, Phep_3811.
2) 3-Phosphonooxypyruvate => O-Phospho-L-serine. O-Phospho-L-serine + 2-Oxoglutarate <=> 3-Phosphonooxypyruvate + L-Glutamate (R04173, EC 2.6.1.52). Catalysed by phosphoserine aminotransferase: Phep_1857.
3) O-Phospho-L-serine => L-Serine. Reaction R00582. No gene is listed for this step.

Reaction sequence 10 (genes listed for only part of it):
1) Phosphoenolpyruvate => Oxaloacetate. Orthophosphate + Oxaloacetate <=> H2O + Phosphoenolpyruvate + CO2 (R00345, EC 4.1.1.31). Catalysed by phosphoenolpyruvate carboxylase: Phep_4263.
2) Oxaloacetate <=> L-Aspartate. Reaction R00355. No gene is listed for this step.
3) L-Aspartate <=> Oxaloacetate. Reaction R00355. No gene is listed for this step.
4) Oxaloacetate => Phosphoenolpyruvate. ATP + Oxaloacetate <=> ADP + Phosphoenolpyruvate + CO2 (R00341, EC 4.1.1.49). Catalysed by phosphoenolpyruvate carboxykinase (ATP): Phep_4091.

Further reactions:
* Acetyl-CoA => Malonyl-CoA. ATP + Acetyl-CoA + HCO3- <=> ADP + Orthophosphate + Malonyl-CoA (R00742, EC 6.4.1.2). Catalysed by acetyl-CoA carboxylase, biotin carboxylase subunit: Phep_3289, Phep_3819; acetyl-CoA carboxylase carboxyl transferase subunit alpha: Phep_0580; acetyl-CoA carboxylase carboxyl transferase subunit beta: Phep_1414; acetyl-CoA carboxylase biotin carboxyl carrier protein: Phep_3818.
* Crotonoyl-CoA <=> (S)-3-Hydroxybutanoyl-CoA. (S)-3-Hydroxybutanoyl-CoA <=> Crotonoyl-CoA + H2O (R03026, EC 4.2.1.150). Catalysed by short-chain-enoyl-CoA hydratase: Phep_4239.
* (S)-3-Hydroxybutanoyl-CoA <=> Acetoacetyl-CoA. (S)-3-Hydroxybutanoyl-CoA + NAD+ <=> Acetoacetyl-CoA + NADH + H+ (R01975, EC 1.1.1.35). Catalysed by 3-hydroxyacyl-CoA dehydrogenase: Phep_3724.
* Acetoacetyl-CoA <=> Acetyl-CoA. 2 Acetyl-CoA <=> CoA + Acetoacetyl-CoA (R00238, EC 2.3.1.9). Catalysed by acetyl-CoA C-acetyltransferase: Phep_2901.
* Pyruvate => Phosphoenolpyruvate. ATP + Pyruvate + H2O <=> AMP + Phosphoenolpyruvate + Orthophosphate (R00199, EC 2.7.9.2). Catalysed by pyruvate, water dikinase: Phep_3585.
* (2S)-Ethylmalonyl-CoA <=> (2R)-Ethylmalonyl-CoA (R09979, EC 5.1.99.1). Catalysed by methylmalonyl-CoA/ethylmalonyl-CoA epimerase: Phep_1564.
* Hydrogen peroxide => Oxygen. 2 Hydrogen peroxide <=> Oxygen + 2 H2O (R00009, EC 1.11.1.6). Catalysed by catalase: Phep_3261.
* Glycine => L-Serine. 5,10-Methylenetetrahydrofolate + Glycine + H2O <=> Tetrahydrofolate + L-Serine (R00945, EC 2.1.2.1). Catalysed by glycine hydroxymethyltransferase: Phep_3859.
* Coenzyme M 7-mercaptoheptanoylthreonine-phosphate heterodisulfide => Coenzyme B + Coenzyme M. Coenzyme M 7-mercaptoheptanoylthreonine-phosphate heterodisulfide + Dihydromethanophenazine <=> Coenzyme B + Coenzyme M + Methanophenazine (R04540, EC 1.8.98.1). Catalysed by heterodisulfide reductase subunit D: Phep_0746.
* Acetate => Acetyl-CoA. ATP + Acetate + CoA <=> AMP + Diphosphate + Acetyl-CoA (R00235, EC 6.2.1.1). Catalysed by acetyl-CoA synthetase: Phep_3517.
* 10-Formyltetrahydrofolate => 5,10-Methenyltetrahydrofolate. 5,10-Methenyltetrahydrofolate + H2O <=> 10-Formyltetrahydrofolate + H+ (R01655, EC 3.5.4.9). Catalysed by methylenetetrahydrofolate dehydrogenase (NADP+) / methenyltetrahydrofolate cyclohydrolase: Phep_2069.
* 5,10-Methenyltetrahydrofolate => 5,10-Methylenetetrahydrofolate. 5,10-Methylenetetrahydrofolate + NADP+ <=> 5,10-Methenyltetrahydrofolate + NADPH (R01220, EC 1.5.1.5). Catalysed by methylenetetrahydrofolate dehydrogenase (NADP+) / methenyltetrahydrofolate cyclohydrolase: Phep_2069.
* 5,10-Methylenetetrahydrofolate => 5-Methyltetrahydrofolate. 5-Methyltetrahydrofolate + NAD+ <=> 5,10-Methylenetetrahydrofolate + NADH + H+ (R07168, EC 1.5.1.54). Catalysed by methylenetetrahydrofolate reductase (NADH): Phep_3800.
* (S)-Malate <=> Pyruvate + CO2. (S)-Malate + NADP+ <=> Pyruvate + CO2 + NADPH + H+ (R00216, EC 1.1.1.40). Catalysed by malate dehydrogenase (oxaloacetate-decarboxylating)(NADP+): Phep_3833.
* D-Ribose 5-phosphate <=> 5-Phospho-alpha-D-ribose 1-diphosphate. ATP + D-Ribose 5-phosphate <=> AMP + 5-Phospho-alpha-D-ribose 1-diphosphate (R01049, EC 2.7.6.1). Catalysed by ribose-phosphate pyrophosphokinase: Phep_0582.
* 2-Oxoglutarate <=> L-Glutamate. L-Glutamate + NADP+ + H2O <=> 2-Oxoglutarate + Ammonia + NADPH + H+ (R00248, EC 1.4.1.3). Catalysed by glutamate dehydrogenase (NAD(P)+): Phep_3219.
* (Z)-But-2-ene-1,2,3-tricarboxylate <=> (2S,3R)-3-Hydroxybutane-1,2,3-tricarboxylate. (2S,3R)-3-Hydroxybutane-1,2,3-tricarboxylate <=> (Z)-But-2-ene-1,2,3-tricarboxylate + H2O (R04425, EC 4.2.1.99). Catalysed by aconitate hydratase A / 2-methylisocitrate dehydratase: Phep_0660.
* Pyruvate => Acetyl-CoA. Pyruvate + CoA + NAD+ <=> Acetyl-CoA + CO2 + NADH + H+ (R00209, EC 1.2.1.104). Catalysed by pyruvate dehydrogenase E1 component subunit alpha: Phep_0171; pyruvate dehydrogenase E1 component subunit beta: Phep_4178; dihydrolipoyl dehydrogenase: Phep_3001, Phep_3710; pyruvate dehydrogenase E2 component (dihydrolipoyllysine-residue acetyltransferase): Phep_0172.
* Crotonoyl-CoA => Butanoyl-CoA. Butanoyl-CoA + NAD+ <=> Crotonoyl-CoA + NADH + H+ (R01171, EC 1.3.1.44). Catalysed by enoyl-[acyl-carrier protein] reductase / trans-2-enoyl-CoA reductase (NAD+): Phep_2275.
* (S)-3-Hydroxybutanoyl-CoA <=> Acetoacetyl-CoA. (S)-3-Hydroxybutanoyl-CoA + NADP+ <=> Acetoacetyl-CoA + NADPH + H+ (R01976, EC 1.1.1.157). Catalysed by 3-hydroxybutyryl-CoA dehydrogenase: Phep_1894.
* D-Glyceraldehyde 3-phosphate => 3-Phospho-D-glycerate. D-Glyceraldehyde 3-phosphate + NADP+ + H2O <=> 3-Phospho-D-glycerate + NADPH + H+ (R01058, EC 1.2.1.9). Catalysed by glyceraldehyde-3-phosphate dehydrogenase (NADP+): Phep_2271.
* 2-Oxoglutarate => Succinyl-CoA. 2-Oxoglutarate + CoA + NAD+ <=> Succinyl-CoA + CO2 + NADH + H+ (R08549, EC 1.2.1.105). Catalysed by 2-oxoglutarate dehydrogenase E1 component: Phep_3716; dihydrolipoyl dehydrogenase: Phep_3001, Phep_3710; 2-oxoglutarate dehydrogenase E2 component (dihydrolipoamide succinyltransferase): Phep_1872, Phep_3715.
* alpha-D-Glucose 6-phosphate <=> beta-D-Fructose 6-phosphate (R02740, EC 5.3.1.9). Catalysed by glucose-6-phosphate isomerase: Phep_0280.
* L-Serine => Ammonia + Pyruvate. L-Serine <=> Pyruvate + Ammonia (R00220, EC 4.3.1.17, 4.3.1.19). Catalysed by L-serine dehydratase: Phep_0239; threonine dehydratase: Phep_3429.
* D-Glucono-1,5-lactone => D-Gluconic acid. D-Glucono-1,5-lactone + H2O <=> D-Gluconic acid (R01519, EC 3.1.1.17). Catalysed by gluconolactonase: Phep_3570.

The pathway described above: Carbon metabolism - Pedobacter heparinus
KEGG pathway phe01200
Class: Pathway map

Carbon metabolism is the most basic aspect of life. This map presents an overall view of central carbon metabolism, where the number of carbons is shown for each compound denoted by a circle, excluding a cofactor (CoA, CoM, THF, or THMPT) that is replaced by an asterisk. The map contains carbon utilization pathways of glycolysis (map00010), pentose phosphate pathway (map00030), and citrate cycle (map00020), and six known carbon fixation pathways (map00710 and map00720) as well as some pathways of methane metabolism (map00680). The six carbon fixation pathways are: (1) reductive pentose phosphate cycle (Calvin cycle) in plants and cyanobacteria that perform oxygenic photosynthesis, (2) reductive citrate cycle in photosynthetic green sulfur bacteria and some chemolithoautotrophs, (3) 3-hydroxypropionate bi-cycle in photosynthetic green nonsulfur bacteria, two variants of 4-hydroxybutyrate pathways in Crenarchaeota called (4) hydroxypropionate-hydroxybutyrate cycle and (5) dicarboxylate-hydroxybutyrate cycle, and (6) reductive acetyl-CoA pathway in methanogenic bacteria.

Modules complete in this genome:
* Cysteine biosynthesis, serine => cysteine (M00021)
* Citrate cycle, first carbon oxidation, oxaloacetate => 2-oxoglutarate (M00010)
* Citrate cycle, second carbon oxidation, 2-oxoglutarate => oxaloacetate (M00011)
* Glycolysis, core module involving three-carbon compounds (M00002)
* Pentose phosphate pathway (Pentose phosphate cycle) (M00004)
* PRPP biosynthesis, ribose-5P => PRPP (M00005)
* Pentose phosphate pathway, oxidative phase, glucose-6P => ribulose-5P (M00006)
* Glycolysis (Embden-Meyerhof pathway), glucose => pyruvate (M00001)
* Pentose phosphate pathway, non-oxidative phase, fructose-6P => ribose-5P (M00007)
* Citrate cycle (TCA cycle, Krebs cycle) (M00009)
* Glycine cleavage system (M00621)
* CAM (Crassulacean acid metabolism), dark (M00168)
* Pyruvate oxidation, pyruvate => acetyl-CoA (M00307)
